A KEGG organism pathway
Organism: Brevundimonas sp. MF30-B (Prokaryotes > Bacteria > Alphaproteobacteria > Brevundimonas)
Genes are placed on KEGG's reference pathway by orthology. The organism may not use every step.
Only part of this genome's gene assignments is listed here.

Reaction sequence 1:
1. Pyruvate + Thiamin diphosphate => 2-(alpha-Hydroxyethyl)thiamine diphosphate. Pyruvate + Thiamin diphosphate <=> 2-(alpha-Hydroxyethyl)thiamine diphosphate + CO2 (R00014, EC 1.2.4.1). Catalysed by pyruvate dehydrogenase E1 component subunit alpha: pdhA (E4M01_09140); pyruvate dehydrogenase E1 component subunit beta: E4M01_09135.
2. 2-(alpha-Hydroxyethyl)thiamine diphosphate + Enzyme N6-(lipoyl)lysine <=> [Dihydrolipoyllysine-residue acetyltransferase] S-acetyldihydrolipoyllysine + Thiamin diphosphate (R03270, EC 1.2.4.1). Catalysed by pyruvate dehydrogenase E1 component subunit alpha: pdhA; pyruvate dehydrogenase E1 component subunit beta: E4M01_09135.
3. [Dihydrolipoyllysine-residue acetyltransferase] S-acetyldihydrolipoyllysine <=> Acetyl-CoA + Enzyme N6-(dihydrolipoyl)lysine. Acetyl-CoA + Enzyme N6-(dihydrolipoyl)lysine <=> CoA + [Dihydrolipoyllysine-residue acetyltransferase] S-acetyldihydrolipoyllysine (R02569, EC 2.3.1.12). Catalysed by pyruvate dehydrogenase E2 component (dihydrolipoyllysine-residue acetyltransferase): E4M01_09125.
Alternative to steps 1-3: Pyruvate => Acetyl-CoA. Pyruvate + CoA + NAD+ <=> Acetyl-CoA + CO2 + NADH + H+ (R00209, EC 1.2.1.104). Catalysed by pyruvate dehydrogenase E1 component subunit alpha: pdhA; pyruvate dehydrogenase E1 component subunit beta: E4M01_09135; dihydrolipoyl dehydrogenase: lpdA (E4M01_00020), lpdA (E4M01_00615), lpdA (E4M01_09120); pyruvate dehydrogenase E2 component (dihydrolipoyllysine-residue acetyltransferase): E4M01_09125.
4. Enzyme N6-(dihydrolipoyl)lysine <=> Enzyme N6-(lipoyl)lysine. Enzyme N6-(dihydrolipoyl)lysine + NAD+ <=> Enzyme N6-(lipoyl)lysine + NADH + H+ (R07618, EC 1.8.1.4). Catalysed by dihydrolipoyl dehydrogenase: lpdA.

Reaction sequence 2:
1. Phosphoenolpyruvate + CO2 => Oxaloacetate. Orthophosphate + Oxaloacetate <=> H2O + Phosphoenolpyruvate + CO2 (R00345, EC 4.1.1.31). Catalysed by phosphoenolpyruvate carboxylase: E4M01_02350.
2. Oxaloacetate <=> (S)-Malate. (S)-Malate + NAD+ <=> Oxaloacetate + NADH + H+ (R00342, EC 1.1.1.37). Catalysed by malate dehydrogenase: mdh (E4M01_04805).

Reaction sequence 3:
1. (S)-Malate <=> Pyruvate + CO2. (S)-Malate + NADP+ <=> Pyruvate + CO2 + NADPH + H+ (R00216, EC 1.1.1.40). Catalysed by malate dehydrogenase (oxaloacetate-decarboxylating)(NADP+): E4M01_04975.
2. Pyruvate <=> Phosphoenolpyruvate. ATP + Pyruvate + Orthophosphate <=> AMP + Phosphoenolpyruvate + Diphosphate (R00206, EC 2.7.9.1). Catalysed by pyruvate, orthophosphate dikinase: E4M01_11425.

Further reactions:
Phosphoenolpyruvate => Pyruvate. ATP + Pyruvate <=> ADP + Phosphoenolpyruvate (R00200, EC 2.7.1.40). Catalysed by pyruvate kinase: pyk (E4M01_06300).
Acetate <=> Acetyl-CoA. ATP + Acetate + CoA <=> ADP + Acetyl-CoA + Orthophosphate (R00229, EC 6.2.1.13). Catalysed by acetate---CoA ligase (ADP-forming): E4M01_02200.
Acetate <=> Acetyl adenylate. ATP + Acetate <=> Diphosphate + Acetyl adenylate (R00316, EC 6.2.1.1). Catalysed by acetyl-CoA synthetase: acs (E4M01_13575).
Acetyl adenylate <=> Acetyl-CoA. Acetyl adenylate + CoA <=> AMP + Acetyl-CoA (R00236, EC 6.2.1.1). Catalysed by acetyl-CoA synthetase: acs.
Acetyl-CoA => Acetoacetyl-CoA. 2 Acetyl-CoA <=> CoA + Acetoacetyl-CoA (R00238, EC 2.3.1.9). Catalysed by acetyl-CoA C-acetyltransferase: E4M01_00565, E4M01_01440, E4M01_11110, E4M01_14160.
Acetyl-CoA => (S)-Malate. (S)-Malate + CoA <=> Acetyl-CoA + H2O + Glyoxylate (R00472, EC 2.3.3.9). Catalysed by malate synthase: E4M01_00075.
Acetyl-CoA => Malonyl-CoA. ATP + Acetyl-CoA + HCO3- <=> ADP + Orthophosphate + Malonyl-CoA (R00742, EC 6.4.1.2). Catalysed by acetyl-CoA carboxylase, biotin carboxylase subunit: accC (E4M01_09600); acetyl-CoA carboxylase carboxyl transferase subunit alpha: E4M01_10650; acetyl-CoA carboxylase carboxyl transferase subunit beta: E4M01_00175; acetyl-CoA carboxylase biotin carboxyl carrier protein: accB (E4M01_09595).
Phosphoenolpyruvate => Pyruvate. Nucleoside triphosphate + Pyruvate <=> NDP + Phosphoenolpyruvate (R02320, EC 2.7.1.40). Catalysed by pyruvate kinase: pyk.
Oxaloacetate <=> Phosphoenolpyruvate. GTP + Oxaloacetate <=> GDP + Phosphoenolpyruvate + CO2 (R00431, EC 4.1.1.32). Catalysed by phosphoenolpyruvate carboxykinase (GTP): E4M01_10970.
Oxaloacetate <=> Phosphoenolpyruvate. ITP + Oxaloacetate <=> IDP + Phosphoenolpyruvate + CO2 (R00726, EC 4.1.1.32). Catalysed by phosphoenolpyruvate carboxykinase (GTP): E4M01_10970.
(S)-Malate <=> Fumarate. (S)-Malate <=> Fumarate + H2O (R01082, EC 4.2.1.2). Catalysed by fumarate hydratase, class II: fumC (E4M01_09955).
Ethanol <=> Acetaldehyde. Ethanol + NADP+ <=> Acetaldehyde + NADPH + H+ (R00746, EC 1.1.1.2). Catalysed by alcohol dehydrogenase (NADP+): E4M01_12570.
Ethanol <=> Acetaldehyde. Ethanol + NAD+ <=> Acetaldehyde + NADH + H+ (R00754, EC 1.1.1.1). Catalysed by S-(hydroxymethyl)glutathione dehydrogenase / alcohol dehydrogenase: E4M01_13790.
(R)-S-Lactoylglutathione => (R)-Lactate. (R)-S-Lactoylglutathione + H2O <=> Glutathione + (R)-Lactate (R01736, EC 3.1.2.6). Catalysed by hydroxyacylglutathione hydrolase: E4M01_07155, gloB (E4M01_12585).
(R)-S-Lactoylglutathione <=> Methylglyoxal. (R)-S-Lactoylglutathione <=> Glutathione + Methylglyoxal (R02530, EC 4.4.1.5). Catalysed by lactoylglutathione lyase: E4M01_00965.

The pathway described above: Pyruvate metabolism - Brevundimonas sp. MF30-B
KEGG pathway brf00620
Class: Metabolism > Carbohydrate metabolism

Modules complete in this genome:
CAM (Crassulacean acid metabolism), dark (M00168)
Pyruvate oxidation, pyruvate => acetyl-CoA (M00307)
CAM (Crassulacean acid metabolism), light (M00169)
